Cell wall biosynthesis in Lactobacillus delbrueckii subsp. bulgaricus
Subsystem of Lactobacillus delbrueckii subsp. bulgaricus ATCC BAA-365 (opencobra/cobratoolbox), a genome-scale metabolic model of Lactobacillus delbrueckii subsp. bulgaricus. It holds 61 reactions and 22 genes.

1. CDP-glycerol polyglycerophosphate glycerophosphotransferase (CDPGLYCGPT)
   N-Acetyl-beta-D-mannosaminyl-1,4-N-acetyl-D- glucosaminyldiphosphoundecaprenol + 45 CDPglycerol <=> 45 CMP + 45 H+ + Prenol-45n teichoic acid  (cytosol)
   Genes: 321956.5.peg.354

2. D-alanine-polyphosphoribitol ligase (ALAPGPL)
   45 D-alanine + 45 ATP + Prenol-45n teichoic acid => 45 AMP + 45 H2O + 45 Diphosphate + Prenol-45n teichoic acid-alanine substituted  (cytosol)
   Genes: 321956.5.peg.1666 and 321956.5.peg.1667 and 321956.5.peg.1668 and 321956.5.peg.1669

3. Polyglycerol-phosphate alpha-glucosyltransferase (PGPGT)
   Prenol-45n teichoic acid + 45 UDPglucose <=> 45 H+ + Prenol-45n teichoic acid-glucose substituted + 45 UDP  (cytosol)
   Genes: 321956.5.peg.357

4. glucosamine-1-phosphate N-acetyltransferase (G1PACT), EC 2.3.1.157, 2.3.1.4
   Acetyl-CoA + D-Glucosamine 1-phosphate => N-Acetyl-D-glucosamine 1-phosphate + CoA + H+  (cytosol)
   Genes: 321956.5.peg.269

5. glutamine synthetase (uaaAgld) (GLNSP1), EC 6.3.1.2
   ATP + Ammonium + Undecaprenyl-diphospho-N-acetylmuramoyl-(N-acetylglucosamine)-L-alanyl-D-glutamyl-L-lysyl-D-alanyl-D-alanine => ADP + H+ + phosphate + Undecaprenyl-diphospho-N-acetylmuramoyl-(N-acetylglucosamine)-L-alanyl-D-glutaminyl-L-lysyl-D-alanyl-D-alanine  (cytosol)
   Genes: 321956.5.peg.1188

6. Hexadecanoyl(palmitoyl)-glycerol-3-phosphate O-acyltransferase (HDG3PACT)
   Glycerol 3-phosphate + fa6coa,Iso-C16:0 CoA Isohexadecanoyl-CoA <=> 1-hexadecanoyl-sn-glycerol 3-phosphate + CoA  (cytosol)
   Genes: 321956.5.peg.1122 and 321956.5.peg.780

7. phosphoglucosamine mutase (PGAMT), EC 5.4.2.10
   D-Glucosamine 1-phosphate <=> D-Glucosamine 6-phosphate  (cytosol)
   Genes: 321956.5.peg.520

8. Stearoyl-glycerol-3-phosphate O-acyltransferase (SGAT)
   Glycerol 3-phosphate + Stearoyl-CoA (n-C18:0CoA) => 1-octadecanoyl-sn-glycerol 3-phosphate + CoA  (cytosol)
   Genes: 321956.5.peg.1122 and 321956.5.peg.780

9. Tetradecanoyl-CoA(myristoyl)-glycerol-3-phosphate O-acyltransferase (TDG3PACT)
   Glycerol 3-phosphate + Tetradecanoyl-CoA (n-C14:0CoA) <=> 1-tetradecanoyl-sn-glycerol 3-phosphate + CoA  (cytosol)
   Genes: 321956.5.peg.1122 and 321956.5.peg.780

10. DTDP-4-Dehydrorhamnose 3, 5-Epimerase (TDPDRE), EC 5.1.3.13
   dTDP-4-dehydro-6-deoxy-alpha-D-glucose(2-) => dTDP-4-dehydro-6-deoxy-L-mannose(2-)  (cytosol)
   Genes: 321956.5.peg.1547

11. myristoyl-lipoteichoic acid synthesis (n=24), linked, unsubstituted (TECA1S140)
   24 CDPglycerol + Diglucosyl-1,2 dimyristoylglycerol <=> 24 CMP + 24 H+ + Myristoyllipoteichoic acid (n=24), linked, unsubstituted  (cytosol)
   Genes: 321956.5.peg.354

12. Myristoyl-lipoteichoic acid synthesis n=24 linked glucose substituted (TECA2S140)
   Myristoyllipoteichoic acid (n=24), linked, unsubstituted + 24 UDPglucose <=> 24 H+ + Myristoyllipoteichoic acid (n=24), linked, glucose substituted + 24 UDP  (cytosol)
   Genes: 321956.5.peg.357

13. Myristoyl-lipoteichoic acid synthesis n=24 unlinked D-alanine substituted (TECA3S140)
   24 D-alanine + 24 ATP + Myristoyllipoteichoic acid (n=24), linked, unsubstituted => 24 AMP + 24 H2O + Myristoyllipoteichoic acid (n=24), linked, D-alanine substituted + 24 Diphosphate  (cytosol)
   Genes: 321956.5.peg.1666

14. myristoyl-lipoteichoic acid synthesis (n=24), linked, N-acetylglucosamine substituted (TECA5S140)
   Myristoyllipoteichoic acid (n=24), linked, unsubstituted + 24 UDP-N-acetyl-alpha-D-glucosamine(2-) <=> 24 H+ + Myristoyllipoteichoic acid (n=24), linked, N-acetyl-D-glucosamine + 24 UDP  (cytosol)
   Genes: 321956.5.peg.480

15. palmitoyl-lipoteichoic acid synthesis (n=24), linked, unsubstituted (TECA1S160)
   24 CDPglycerol + Diglucosyl-1,2 dipalmitoylglycerol <=> 24 CMP + 24 H+ + Palmitoyllipoteichoic acid (n=24), linked, unsubstituted  (cytosol)
   Genes: 321956.5.peg.354

16. Palmitoyl-lipoteichoic acid synthesis n=24 linked glucose substituted (TECA2S160)
   Palmitoyllipoteichoic acid (n=24), linked, unsubstituted + 24 UDPglucose <=> 24 H+ + Palmitoyllipoteichoic acid (n=24), linked, glucose substituted + 24 UDP  (cytosol)
   Genes: 321956.5.peg.357

17. Palmitoyl-lipoteichoic acid synthesis n=24 unlinked D-alanine substituted (TECA3S160)
   24 D-alanine + 24 ATP + Palmitoyllipoteichoic acid (n=24), linked, unsubstituted => 24 AMP + 24 H2O + Palmitoyllipoteichoic acid (n=24), linked, D-alanine substituted + 24 Diphosphate  (cytosol)
   Genes: 321956.5.peg.1666

18. palmitoyl-lipoteichoic acid synthesis (n=24), linked, N-acetylglucosamine substituted (TECA5S160)
   Palmitoyllipoteichoic acid (n=24), linked, unsubstituted + 24 UDP-N-acetyl-alpha-D-glucosamine(2-) <=> 24 H+ + Palmitoyllipoteichoic acid (n=24), linked, N-acetyl-D-glucosamine + 24 UDP  (cytosol)
   Genes: 321956.5.peg.480

19. stearoyl-lipoteichoic acid synthesis (n=24), linked, unsubstituted (TECA1S180)
   24 CDPglycerol + Diglucosyl-1,2 distearoylglycerol <=> 24 CMP + 24 H+ + Stearoyllipoteichoic acid (n=24), linked, unsubstituted  (cytosol)
   Genes: 321956.5.peg.354

20. Stearoyl-lipoteichoic acsd synthesis n=24 linked glucose substituted (TECA2S180)
   Stearoyllipoteichoic acid (n=24), linked, unsubstituted + 24 UDPglucose <=> 24 H+ + Stearoyllipoteichoic acid (n=24), linked, glucose substituted + 24 UDP  (cytosol)
   Genes: 321956.5.peg.357

21. Stearoyl-lipoteichoic acid synthesis n=24 unlinked D-alanine substituted (TECA3S180)
   24 D-alanine + 24 ATP + Stearoyllipoteichoic acid (n=24), linked, unsubstituted => 24 AMP + 24 H2O + 24 Diphosphate + Stearoyllipoteichoic acid (n=24), linked, D-alanine substituted  (cytosol)
   Genes: 321956.5.peg.1666

22. stearoyl-lipoteichoic acid synthesis (n=24), linked, N-acetylglucosamine substituted (TECA5S180)
   Stearoyllipoteichoic acid (n=24), linked, unsubstituted + 24 UDP-N-acetyl-alpha-D-glucosamine(2-) <=> 24 H+ + Stearoyllipoteichoic acid (n=24), linked, N-acetyl-D-glucosamine + 24 UDP  (cytosol)
   Genes: 321956.5.peg.480

23. anteisopentadecanoyl-lipoteichoic acid synthesis (n=24), linked, unsubstituted (TECA1SAI15)
   24 CDPglycerol + Diglucosyl-1,2 dianteisopentadecanoylglycerol <=> Anteisopentadecanoyllipoteichoic acid (n=24), linked, unsubstituted + 24 CMP + 24 H+  (cytosol)
   Genes: 321956.5.peg.354

24. Anteisopentadecanoyl-lipoteichoic acid synthesis n=24 linked glucose substituted (TECA2SAI15)
   Anteisopentadecanoyllipoteichoic acid (n=24), linked, unsubstituted + 24 UDPglucose <=> Anteisopentadecanoyllipoteichoic acid (n=24), linked, glucose substituted + 24 H+ + 24 UDP  (cytosol)
   Genes: 321956.5.peg.357

25. Anteisopentadecanoyl-lipoteichoic acid synthesis n=24 unlinked D-alanine substituted (TECA3SAI15)
   Anteisopentadecanoyllipoteichoic acid (n=24), linked, unsubstituted + 24 D-alanine + 24 ATP => Anteisopentadecanoyllipoteichoic acid (n=24), linked, D-alanine substituted + 24 AMP + 24 H2O + 24 Diphosphate  (cytosol)
   Genes: 321956.5.peg.1666

26. anteisopentadecanoyl-lipoteichoic acid synthesis (n=24), linked, N-acetylglucosamine substituted (TECA5SAI15)
   Anteisopentadecanoyllipoteichoic acid (n=24), linked, unsubstituted + 24 UDP-N-acetyl-alpha-D-glucosamine(2-) <=> Anteisopentadecanoyllipoteichoic acid (n=24), linked, N-acetyl-D-glucosamine + 24 H+ + 24 UDP  (cytosol)
   Genes: 321956.5.peg.480

27. anteisoheptadecanoyl-lipoteichoic acid synthesis (n=24), linked, unsubstituted (TECA1SAI17)
   24 CDPglycerol + Diglucosyl-1,2 dianteisoheptadecanoylglycerol <=> Anteisoheptadecanoyllipoteichoic acid (n=24), linked, unsubstituted + 24 CMP + 24 H+  (cytosol)
   Genes: 321956.5.peg.354

28. Anteisoheptadecanoyl-lipoteichoic acid synthesis n=24 linked glucose substituted (TECA2SAI17)
   Anteisoheptadecanoyllipoteichoic acid (n=24), linked, unsubstituted + 24 UDPglucose <=> Anteisoheptadecanoyllipoteichoic acid (n=24), linked, glucose substituted + 24 H+ + 24 UDP  (cytosol)
   Genes: 321956.5.peg.357

29. Anteisoheptadecanoyl-lipoteichoic acid synthesis n=24 unlinked D-alanine substituted (TECA3SAI17)
   Anteisoheptadecanoyllipoteichoic acid (n=24), linked, unsubstituted + 24 D-alanine + 24 ATP => Anteisoheptadecanoyllipoteichoic acid (n=24), linked, D-alanine substituted + 24 AMP + 24 H2O + 24 Diphosphate  (cytosol)
   Genes: 321956.5.peg.1666

30. anteisoheptadecanoyl-lipoteichoic acid synthesis (n=24), linked, N-acetylglucosamine substituted (TECA5SAI17)
   Anteisoheptadecanoyllipoteichoic acid (n=24), linked, unsubstituted + 24 UDP-N-acetyl-alpha-D-glucosamine(2-) <=> Anteisoheptadecanoyllipoteichoic acid (n=24), linked, N-acetyl-D-glucosamine + 24 H+ + 24 UDP  (cytosol)
   Genes: 321956.5.peg.480

31. isotetradecanoyl-lipoteichoic acid synthesis (n=24), linked, unsubstituted (TECA1SI14)
   24 CDPglycerol + Diglucosyl-1,2 diisotetradecanoylglycerol <=> 24 CMP + 24 H+ + Isotetradecanoyllipoteichoic acid (n=24), linked, unsubstituted  (cytosol)
   Genes: 321956.5.peg.354

32. Isotetradecanoyl-lipoteichoic acid synthesis n=24 linked glucose substituted (TECA2SI14)
   Isotetradecanoyllipoteichoic acid (n=24), linked, unsubstituted + 24 UDPglucose <=> 24 H+ + Isotetradecanoyllipoteichoic acid (n=24), linked, glucose substituted + 24 UDP  (cytosol)
   Genes: 321956.5.peg.357

33. Isotetradecanoyl-lipoteichoic acid synthesis n=24 unlinked D-alanine substituted (TECA3SI14)
   24 D-alanine + 24 ATP + Isotetradecanoyllipoteichoic acid (n=24), linked, unsubstituted => 24 AMP + 24 H2O + Isotetradecanoyllipoteichoic acid (n=24), linked, D-alanine substituted + 24 Diphosphate  (cytosol)
   Genes: 321956.5.peg.1666

34. isotetradecanoyl-lipoteichoic acid synthesis (n=24), linked, N-acetylglucosamine substituted (TECA5SI14)
   Isotetradecanoyllipoteichoic acid (n=24), linked, unsubstituted + 24 UDP-N-acetyl-alpha-D-glucosamine(2-) <=> 24 H+ + Isotetradecanoyllipoteichoic acid (n=24), linked, N-acetyl-D-glucosamine + 24 UDP  (cytosol)
   Genes: 321956.5.peg.480

35. isopentadecanoyl-lipoteichoic acid synthesis (n=24), linked, unsubstituted (TECA1SI15)
   24 CDPglycerol + Diglucosyl-1,2 diisopentadecanoylglycerol <=> 24 CMP + 24 H+ + Isopentadecanoyllipoteichoic acid (n=24), linked, unsubstituted  (cytosol)
   Genes: 321956.5.peg.354

36. Isopentadecanoyl-lipoteichoic acid synthesis n=24 linked glucose substituted (TECA2SI15)
   Isopentadecanoyllipoteichoic acid (n=24), linked, unsubstituted + 24 UDPglucose <=> 24 H+ + Isopentadecanoyllipoteichoic acid (n=24), linked, glucose substituted + 24 UDP  (cytosol)
   Genes: 321956.5.peg.357

37. Isopentadecanoyl-lipoteichoic acid synthesis n=24 unlinked D-alanine substituted (TECA3SI15)
   24 D-alanine + 24 ATP + Isopentadecanoyllipoteichoic acid (n=24), linked, unsubstituted => 24 AMP + 24 H2O + Isopentadecanoyllipoteichoic acid (n=24), linked, D-alanine substituted + 24 Diphosphate  (cytosol)
   Genes: 321956.5.peg.1666

38. isopentadecanoyl-lipoteichoic acid synthesis (n=24), linked, N-acetylglucosamine substituted (TECA5SI15)
   Isopentadecanoyllipoteichoic acid (n=24), linked, unsubstituted + 24 UDP-N-acetyl-alpha-D-glucosamine(2-) <=> 24 H+ + Isopentadecanoyllipoteichoic acid (n=24), linked, N-acetyl-D-glucosamine + 24 UDP  (cytosol)
   Genes: 321956.5.peg.480

39. isohexadecanoyl-lipoteichoic acid synthesis (n=24), linked, unsubstituted (TECA1SI16)
   24 CDPglycerol + Diglucosyl-1,2 diisohexadecanoylglycerol <=> 24 CMP + 24 H+ + Isohexadecanoyllipoteichoic acid (n=24), linked, unsubstituted  (cytosol)
   Genes: 321956.5.peg.354

40. Isohexadecanoyl-lipoteichoic acid synthesis n=24 linked glucose substituted (TECA2SI16)
   Isohexadecanoyllipoteichoic acid (n=24), linked, unsubstituted + 24 UDPglucose <=> 24 H+ + Isohexadecanoyllipoteichoic acid (n=24), linked, glucose substituted + 24 UDP  (cytosol)
   Genes: 321956.5.peg.357

41. Isohexadecanoyl-lipoteichoic acid synthesis n=24 unlinked D-alanine substituted (TECA3SI16)
   24 D-alanine + 24 ATP + Isohexadecanoyllipoteichoic acid (n=24), linked, unsubstituted => 24 AMP + 24 H2O + Isohexadecanoyllipoteichoic acid (n=24), linked, D-alanine substituted + 24 Diphosphate  (cytosol)
   Genes: 321956.5.peg.1666

42. isohexadecanoyl-lipoteichoic acid synthesis (n=24), linked, N-acetylglucosamine substituted (TECA5SI16)
   Isohexadecanoyllipoteichoic acid (n=24), linked, unsubstituted + 24 UDP-N-acetyl-alpha-D-glucosamine(2-) <=> 24 H+ + Isohexadecanoyllipoteichoic acid (n=24), linked, N-acetyl-D-glucosamine + 24 UDP  (cytosol)
   Genes: 321956.5.peg.480

43. isoheptadecanoyl-lipoteichoic acid synthesis (n=24), linked, unsubstituted (TECA1SI17)
   24 CDPglycerol + Diglucosyl-1,2 diisoheptadecanoylglycerol <=> 24 CMP + 24 H+ + Isoheptadecanoyllipoteichoic acid (n=24), linked, unsubstituted  (cytosol)
   Genes: 321956.5.peg.354

44. Isoheptadecanoyl-lipoteichoic acid synthesis n=24 linked glucose substituted (TECA2SI17)
   Isoheptadecanoyllipoteichoic acid (n=24), linked, unsubstituted + 24 UDPglucose <=> 24 H+ + Isoheptadecanoyllipoteichoic acid (n=24), linked, glucose substituted + 24 UDP  (cytosol)
   Genes: 321956.5.peg.357

45. Isoheptadecanoyl-lipoteichoic acid synthesis n=24 unlinked D-alanine substituted (TECA3SI17)
   24 D-alanine + 24 ATP + Isoheptadecanoyllipoteichoic acid (n=24), linked, unsubstituted => 24 AMP + 24 H2O + Isoheptadecanoyllipoteichoic acid (n=24), linked, D-alanine substituted + 24 Diphosphate  (cytosol)
   Genes: 321956.5.peg.1666

46. isoheptadecanoyl-lipoteichoic acid synthesis (n=24), linked, N-acetylglucosamine substituted (TECA5SI17)
   Isoheptadecanoyllipoteichoic acid (n=24), linked, unsubstituted + 24 UDP-N-acetyl-alpha-D-glucosamine(2-) <=> 24 H+ + Isoheptadecanoyllipoteichoic acid (n=24), linked, N-acetyl-D-glucosamine + 24 UDP  (cytosol)
   Genes: 321956.5.peg.480

47. UDP-N-acetylenolpyruvoylglucosamine reductase (UAPGR), EC 1.3.1.98
   H+ + NADPH + UDP-N-acetyl-3-O-(1-carboxyvinyl)-D-glucosamine => NADP+ + UDP-N-acetylmuramate  (cytosol)
   Genes: 321956.5.peg.513

48. UDP-N-acetylmuramoyl-L-alanine synthetase (UAMAS), EC 6.3.2.8
   L-alanine + ATP + UDP-N-acetylmuramate => ADP + H+ + phosphate + UDP-N-acetylmuramoyl-L-alanine  (cytosol)
   Genes: 321956.5.peg.1227

49. UDP-N-acetylmuramoyl-L-alanyl-D-glutamate synthetase (UAMAGS), EC 6.3.2.9
   ATP + D-Glutamate + UDP-N-acetylmuramoyl-L-alanine => ADP + H+ + phosphate + UDP-N-acetylmuramoyl-L-alanyl-D-glutamate  (cytosol)
   Genes: 321956.5.peg.603

50. UDP-N-acetylmuramoyl-L-alanyl-D-glutamyl-meso-2,6-diaminopimelate synthetase (UAAGDS), EC 6.3.2.13
   meso-2,6-Diaminoheptanedioate + ATP + UDP-N-acetylmuramoyl-L-alanyl-D-glutamate => ADP + H+ + phosphate + UDP-N-acetylmuramoyl-L-alanyl-D-gamma-glutamyl-meso-2,6-diaminopimelate  (cytosol)

51. UDP-N-acetylmuramoyl-L-alanyl-D-glutamyl-meso-2,6-diaminopimeloyl-D-alanyl-D-alanine synthetase (UGMDDS), EC 6.3.2.10
   D-Alanyl-D-alanine + ATP + UDP-N-acetylmuramoyl-L-alanyl-D-gamma-glutamyl-meso-2,6-diaminopimelate => ADP + H+ + phosphate + UDP-N-acetylmuramoyl-L-alanyl-D-glutamyl-meso-2,6-diaminopimeloyl-D-alanyl-D-alanine  (cytosol)
   Genes: 321956.5.peg.278

52. phospho-N-acetylmuramoyl-pentapeptide-transferase (meso-2,6-diaminopimelate) (PAPPT3), EC 2.7.8.13
   Undecaprenyl phosphate + UDP-N-acetylmuramoyl-L-alanyl-D-glutamyl-meso-2,6-diaminopimeloyl-D-alanyl-D-alanine => Undecaprenyl-diphospho-N-acetylmuramoyl-L-alanyl-D-glutamyl-meso-2,6-diaminopimeloyl-D-alanyl-D-alanine + UMP  (cytosol)
   Genes: 321956.5.peg.602

53. UDP-N-acetylglucosamine-N-acetylmuramyl-(pentapeptide)pyrophosphoryl-undecaprenol N-acetylglucosamine transferase (UAGPT3), EC 2.4.1.227
   UDP-N-acetyl-alpha-D-glucosamine(2-) + Undecaprenyl-diphospho-N-acetylmuramoyl-L-alanyl-D-glutamyl-meso-2,6-diaminopimeloyl-D-alanyl-D-alanine => H+ + Undecaprenyl-diphospho-N-acetylmuramoyl-(N-acetylglucosamine)-L-ala-D-glu-meso-2,6-diaminopimeloyl-D-ala-D-ala + UDP  (cytosol)
   Genes: 321956.5.peg.604

54. glutamine synthetase (uaagmda) (GLNSP3), EC 6.3.1.2
   ATP + Ammonium + Undecaprenyl-diphospho-N-acetylmuramoyl-(N-acetylglucosamine)-L-ala-D-glu-meso-2,6-diaminopimeloyl-D-ala-D-ala => ADP + H+ + phosphate + Undecaprenyl-diphospho-N-acetylmuramoyl-(N-acetylglucosamine)-L-alanyl-D-glutaminyl-meso-2,6-diaminopimeloyl-D-alanyl-D-alanine  (cytosol)
   Genes: 321956.5.peg.1188

55. Peptidoglycan subunit synthesis (PEPGLY)
   Peptidoglycan polymer (n-1 subunits) + H+ + Undecaprenyl-diphospho-N-acetylmuramoyl-(N-acetylglucosamine)-L-ala-D-glu-meso-2,6-diaminopimeloyl-D-ala-D-ala => Peptidoglycan polymer (n subunits) + CO2 + Undecaprenyl diphosphate  (cytosol)
   Genes: 321956.5.peg.1244 or 321956.5.peg.799

56. undecaprenyl-diphosphatase (UDCPDP)
   H2O + Undecaprenyl diphosphate => H+ + phosphate + Undecaprenyl phosphate  (cytosol)
   Genes: 321956.5.peg.466

57. UDP-N-acetylglucosamine:undecaprenylphosphate N-acetylglucosamine -1-phosphate transferase (ACGAMT)
   UDP-N-acetyl-alpha-D-glucosamine(2-) + Undecaprenyl phosphate => UMP + Undecaprenyl diphospho N-acetyl-glucosamine  (cytosol)
   Genes: 321956.5.peg.480

58. phospho-N-acetylmuramoyl-pentapeptide-transferase (gamma-glutamate) (PAPPT2), EC 2.7.8.13
   UDP-N-acetylmuramoyl-L-alanyl-gamma-D-glutamyl-L-lysyl-D-alanyl-D-alanine + Undecaprenyl phosphate => Undecaprenyl-diphospho-N-acetylmuramoyl-L-alanyl-gamma-D-glutamyl-L-lysyl-D-alanyl-D-alanine + UMP  (cytosol)
   Genes: 321956.5.peg.602

59. UDP-N-acetylglucosamine-N-acetylmuramyl-(pentapeptide)pyrophosphoryl-undecaprenol N-acetylglucosamine transferase (UAGPT2), EC 2.4.1.227
   Undecaprenyl-diphospho-N-acetylmuramoyl-L-alanyl-gamma-D-glutamyl-L-lysyl-D-alanyl-D-alanine + UDP-N-acetyl-alpha-D-glucosamine(2-) => H+ + Undecaprenyl-diphospho-N-acetylmuramoyl-(N-acetylglucosamine)-L-alanyl-gamma-D-glutamyl-L-lysyl-D-alanyl-D-alanine + UDP  (cytosol)
   Genes: 321956.5.peg.604

60. glutamine synthetase (uaaGgla) (GLNSP2), EC 6.3.1.2, 6.3.5.-
   ATP + Ammonium + Undecaprenyl-diphospho-N-acetylmuramoyl-(N-acetylglucosamine)-L-alanyl-gamma-D-glutamyl-L-lysyl-D-alanyl-D-alanine => ADP + H+ + phosphate + Undecaprenyl-diphospho-N-acetylmuramoyl-(N-acetylglucosamine)-L-alanyl-D-isoglutaminyl-L-lysyl-D-alanyl-D-alanine  (cytosol)
   Genes: 321956.5.peg.1188

61. Undecaprenyl diphosphate synthase (UDCPDPS), EC 2.5.1, 2.5.1.31, 2.5.1.
   Farnesyl diphosphate + 8 Isopentenyl diphosphate => 8 Diphosphate + Undecaprenyl diphosphate  (cytosol)